Riboflavin metabolism in Haemophilus influenzae PittGG
Subsystem of 374931.10 (emmamglass/PATHGENN), a genome-scale metabolic model of Haemophilus influenzae PittGG. It holds 10 reactions and 10 genes.
The model file names no subsystems; reactions are grouped by the subsystem or pathway that their identifiers have in BiGG, VMH, KEGG or MetaCyc, so a group may be only a fragment of its pathway.
Gene identifiers with a prefix, such as tab:CIG75_05160, appear to be sequence matches in KEGG and can belong to other species.

1. 5-amino-6-(5-phosphoribitylamino)uracil phosphatase, EC 3.1.3.-, 3.1.3.104
   5-Amino-6--5-phosphoribitylaminouracil + H2O => 4--1-D-Ribitylamino-5-aminouracil + Phosphate  (cytosol)
   Genes: tab:CIG75_05160 or fpd:CTM68_09610

2. 5-amino-6-(D-ribitylamino)uracil butanedionetransferase, EC 2.5.1.78
   4--1-D-Ribitylamino-5-aminouracil + 3-4-dihydroxy-2-butanone4-phosphate => 2 H2O + Phosphate + H+ + 6-7-Dimethyl-8--1-D-ribityllumazine  (cytosol)
   Genes: hit:NTHI1616

3. 6,7-Dimethyl-8-(1-D-ribityl)lumazine:6,7-dimethyl-8-(1-D-ribityl), EC 2.5.1.9
   2 6-7-Dimethyl-8--1-D-ribityllumazine + H+ => Riboflavin + 4--1-D-Ribitylamino-5-aminouracil  (cytosol)
   Genes: hiq:CGSHiGG_10055

4. ATP:riboflavin 5'-phosphotransferase, EC 2.7.1.26
   Riboflavin + ATP <=> FMN + ADP  (cytosol)
   Genes: sbr:SY1_23010 or hiq:CGSHiGG_08390

5. ATP:FMN adenylyltransferase, EC 2.7.7.2
   ATP + FMN => PPi + FAD  (cytosol)
   Genes: sbr:SY1_23010 or hiq:CGSHiGG_08390

6. Fmn Hydrolase, EC 3.1.3.-, 3.1.3.102, 3.1.3.2
   H2O + FMN => Phosphate + H+ + Riboflavin  (cytosol)
   Genes: hip:CGSHiEE_00520

7. 3,4-Dihydroxy-2-butanone 4-phosphate synthase, EC 4.1.99.12
   D-Ribulose5-phosphate => 3-4-dihydroxy-2-butanone4-phosphate + Formate + H+  (cytosol)
   Genes: hiq:CGSHiGG_07315

8. 5-Amino-6-(5-Phosphoribitylamino)Uracil:Nadp+ 1'-Oxidoreductase, EC 1.1.1.193
   NADP + 5-Amino-6--5-phosphoribitylaminouracil <=> NADPH + H+ + 5-Amino-6--5-phosphoribosylaminouracil  (cytosol)
   Genes: hiq:CGSHiGG_08285

9. GTP 7,8-8,9-dihydrolase (diphosphate-forming), EC 3.5.4.25
   3 H2O + GTP => PPi + Formate + 3 H+ + 2,5-Diamino-6-(5'-phosphoribosylamino)-4-pyrimidineone  (cytosol)
   Genes: hin:HI0212

10. 2,5-Diamino-6-hydroxy-4-(5-phosphoribosylamino)-pyrimidine 2-aminohydrolase, EC 3.5.4.26
   2,5-Diamino-6-(5'-phosphoribosylamino)-4-pyrimidineone + H2O + H+ => 5-Amino-6--5-phosphoribosylaminouracil + NH3  (cytosol)
   Genes: hiq:CGSHiGG_08285

Genes: tab:CIG75_05160, fpd:CTM68_09610, sbr:SY1_23010, hiq:CGSHiGG_08390, hip:CGSHiEE_00520, hiq:CGSHiGG_07315, hiq:CGSHiGG_08285, hiq:CGSHiGG_10055, hin:HI0212, hit:NTHI1616